One subsystem of Aliivibrio_salmonicida_A_A32_bc76__testmultiplegenomes_RAST_fbamodel_SEED_model (TheMEMOLab/SalmonMicrobialGenomeAtlas_SMGA), a genome-scale metabolic model of Aliivibrio salmonicida: 13 reactions and 19 genes.
The model file names no subsystems; reactions are grouped by the subsystem or pathway that their identifiers have in BiGG, VMH, KEGG or MetaCyc, so a group may be only a fragment of its pathway.

1. N Acetylneuraminate pyruvate lyase N acetyl D mannosamine forming, EC 2.7.1.59, 4.1.3.3, 4.2.1.66
   Neu5Ac ⇌ Pyruvate + N-Acetyl-D-mannosamine  (cytosol_0)
   Genes: Aliivibrio_salmonicida_A_A32_bc76__testmultiplegenomes.RAST.CDS.653

2. ATP:N-acyl-D-mannosamine 6-phosphotransferase, EC 2.7.1.60
   ATP + N-Acetyl-D-mannosamine → ADP + H+ + N-Acetylmannosamine 6-phosphate  (cytosol_0)
   Genes: Aliivibrio_salmonicida_A_A32_bc76__testmultiplegenomes.RAST.CDS.593 or Aliivibrio_salmonicida_A_A32_bc76__testmultiplegenomes.RAST.CDS.658

3. N-Acetyl-D-glucosamine 6-phosphate 2-epimerase, EC 5.1.3.9
   N-Acetyl-D-glucosamine 6-phosphate ⇌ N-Acetylmannosamine 6-phosphate  (cytosol_0)
   Genes: Aliivibrio_salmonicida_A_A32_bc76__testmultiplegenomes.RAST.CDS.657

4. N acetylmuramate 6 phosphate hydro lyase N acetyl D glucosamine 6 phosphate forming, EC 4.2.1.126
   H2O + MurNAc 6-phosphate ⇌ H+ + D-Lactate + N-Acetyl-D-glucosamine 6-phosphate  (cytosol_0)
   Genes: Aliivibrio_salmonicida_A_A32_bc76__testmultiplegenomes.RAST.CDS.1645

5. N-Acetyl-D-glucosamine-6-phosphate amidohydrolase, EC 3.5.1.25
   H2O + N-Acetyl-D-glucosamine 6-phosphate ⇌ Acetate + D-Glucosamine phosphate  (cytosol_0)
   Genes: Aliivibrio_salmonicida_A_A32_bc76__testmultiplegenomes.RAST.CDS.655 or Aliivibrio_salmonicida_A_A32_bc76__testmultiplegenomes.RAST.CDS.812 or Aliivibrio_salmonicida_A_A32_bc76__testmultiplegenomes.RAST.CDS.656

6. D glucosamine 6 phosphate aminohydrolase ketol isomerizing, EC 3.5.99.6
   H2O + D-Glucosamine phosphate → NH3 + D-fructose-6-phosphate  (cytosol_0)
   Genes: Aliivibrio_salmonicida_A_A32_bc76__testmultiplegenomes.RAST.CDS.2624

7. D-Glucosamine 1-phosphate 1,6-phosphomutase, EC 5.4.2.10
   D-Glucosamine1-phosphate ⇌ D-Glucosamine phosphate  (cytosol_0)
   Genes: Aliivibrio_salmonicida_A_A32_bc76__testmultiplegenomes.RAST.CDS.476

8. UDP-N-acetylmuramate:NADP+ oxidoreductase, EC 1.1.1.158, 1.3.1.98
   NADP + UDP-MurNAc ⇌ NADPH + H+ + UDP-N-acetylglucosamine enolpyruvate  (cytosol_0)
   Genes: Aliivibrio_salmonicida_A_A32_bc76__testmultiplegenomes.RAST.CDS.2684

9. chitobiose N acetylglucosaminohydrolase, EC 3.2.1.52
   H2O + Chitobiose → 2 N-Acetyl-D-glucosamine  (cytosol_0)
   Genes: Aliivibrio_salmonicida_A_A32_bc76__testmultiplegenomes.RAST.CDS.3714 or Aliivibrio_salmonicida_A_A32_bc76__testmultiplegenomes.RAST.CDS.30 or Aliivibrio_salmonicida_A_A32_bc76__testmultiplegenomes.RAST.CDS.2419 or Aliivibrio_salmonicida_A_A32_bc76__testmultiplegenomes.RAST.CDS.3299 or Aliivibrio_salmonicida_A_A32_bc76__testmultiplegenomes.RAST.CDS.3300

10. ATP:N-acetyl-D-glucosamine 6-phosphotransferase, EC 2.7.1.59
   ATP + N-Acetyl-D-glucosamine → ADP + H+ + N-Acetyl-D-glucosamine 6-phosphate  (cytosol_0)
   Genes: Aliivibrio_salmonicida_A_A32_bc76__testmultiplegenomes.RAST.CDS.1277

11. Acetyl-CoA:D-glucosamine-1-phosphate N-acetyltransferase, EC 2.3.1.157
   Acetyl-CoA + D-Glucosamine1-phosphate → CoA + H+ + N-Acetyl-D-glucosamine1-phosphate  (cytosol_0)
   Genes: Aliivibrio_salmonicida_A_A32_bc76__testmultiplegenomes.RAST.CDS.2814 and Aliivibrio_salmonicida_A_A32_bc76__testmultiplegenomes.RAST.CDS.2814

12. UTP:N-acetyl-alpha-D-glucosamine-1-phosphate uridylyltransferase, EC 2.7.7.23
   UTP + N-Acetyl-D-glucosamine1-phosphate → PPi + UDP-N-acetylglucosamine  (cytosol_0)
   Genes: Aliivibrio_salmonicida_A_A32_bc76__testmultiplegenomes.RAST.CDS.2814 and Aliivibrio_salmonicida_A_A32_bc76__testmultiplegenomes.RAST.CDS.2814

13. Phosphoenolpyruvate UDP N acetyl D glucosamine 1 carboxyvinyl transferase, EC 2.5.1.7
   UDP-N-acetylglucosamine + Phosphoenolpyruvate → Phosphate + UDP-N-acetylglucosamine enolpyruvate  (cytosol_0)
   Genes: Aliivibrio_salmonicida_A_A32_bc76__testmultiplegenomes.RAST.CDS.385

Genes: Aliivibrio_salmonicida_A_A32_bc76__testmultiplegenomes.RAST.CDS.653, Aliivibrio_salmonicida_A_A32_bc76__testmultiplegenomes.RAST.CDS.655, Aliivibrio_salmonicida_A_A32_bc76__testmultiplegenomes.RAST.CDS.812, Aliivibrio_salmonicida_A_A32_bc76__testmultiplegenomes.RAST.CDS.656, Aliivibrio_salmonicida_A_A32_bc76__testmultiplegenomes.RAST.CDS.1645, Aliivibrio_salmonicida_A_A32_bc76__testmultiplegenomes.RAST.CDS.593, Aliivibrio_salmonicida_A_A32_bc76__testmultiplegenomes.RAST.CDS.658, Aliivibrio_salmonicida_A_A32_bc76__testmultiplegenomes.RAST.CDS.2624, Aliivibrio_salmonicida_A_A32_bc76__testmultiplegenomes.RAST.CDS.657, Aliivibrio_salmonicida_A_A32_bc76__testmultiplegenomes.RAST.CDS.2684, Aliivibrio_salmonicida_A_A32_bc76__testmultiplegenomes.RAST.CDS.385, Aliivibrio_salmonicida_A_A32_bc76__testmultiplegenomes.RAST.CDS.3714, Aliivibrio_salmonicida_A_A32_bc76__testmultiplegenomes.RAST.CDS.30, Aliivibrio_salmonicida_A_A32_bc76__testmultiplegenomes.RAST.CDS.2419, Aliivibrio_salmonicida_A_A32_bc76__testmultiplegenomes.RAST.CDS.3299, Aliivibrio_salmonicida_A_A32_bc76__testmultiplegenomes.RAST.CDS.3300, Aliivibrio_salmonicida_A_A32_bc76__testmultiplegenomes.RAST.CDS.2814, Aliivibrio_salmonicida_A_A32_bc76__testmultiplegenomes.RAST.CDS.1277, Aliivibrio_salmonicida_A_A32_bc76__testmultiplegenomes.RAST.CDS.476

Subsystem: Amino sugar and nucleotide sugar metabolism